model_Cparapsilosis_Clean (Jeong-Ih-Shin/polymicrobial-otitis-gem): Arginine biosynthesis
Organism: an organism or community that the file does not name
18 reactions and 26 genes.

1. L-Glutamine + H2O => L-Glutamate + Ammonia, EC 4.3.3.6, 3.5.1.2, 6.3.5.5
   C00001 + C00064_L-Glutamine → C00025_L-Glutamate + C00014_Ammonia  (mitochondria)
   Genes: CPAR2_703170 or CPAR2_106650 or CPAR2_803010 or CPAR2_106660 or CPAR2_203160 or CPAR2_401060 or CPAR2_106650

2. L-Glutamate + NAD+ + H2O <=> 2-Oxoglutarate + Ammonia + NADH + H+, EC 1.4.1.2, 1.4.1.3, 1.4.1.14
   C00003_NAD+ + C00025_L-Glutamate + C00001 ⇌ C00014_Ammonia + C00026_2-Oxoglutarate + C00004_NADH + C00080_H+  (cytoplasmic)
   Genes: CPAR2_104190

3. L-Glutamate + NADP+ + H2O <=> 2-Oxoglutarate + Ammonia + NADPH + H+, EC 1.4.1.4, 1.4.1.3, 1.4.1.13
   C00025_L-Glutamate + C00006_NADP+ + C00001 ⇌ C00014_Ammonia + C00005_NADPH + C00026_2-Oxoglutarate + C00080_H+  (cytoplasmic)
   Genes: CPAR2_501380 or CPAR2_206810

4. NADPH + N-Acetyl-L-glutamate 5-phosphate + H+ => Orthophosphate + NADP+ + N-Acetyl-L-glutamate 5-semialdehyde, EC 1.2.1.38
   C00005_NADPH + C04133_N-Acetyl-L-glutamate 5-phosphate + C00080_H+ → C00009_Orthophosphate + C00006_NADP+ + C01250_N-Acetyl-L-glutamate 5-semialdehyde  (cytoplasmic)
   Genes: CPAR2_207610

5. 2-Oxoglutarate + N-Acetylornithine <=> L-Glutamate + N-Acetyl-L-glutamate 5-semialdehyde, EC 2.6.1.11
   C00437_N-Acetylornithine + C00026_2-Oxoglutarate ⇌ C00025_L-Glutamate + C01250_N-Acetyl-L-glutamate 5-semialdehyde  (cytoplasmic)
   Genes: CPAR2_403030

6. N-Acetylornithine + L-Glutamate <=> L-Ornithine + N-Acetyl-L-glutamate, EC 2.3.1.35
   C00437_N-Acetylornithine + C00025_L-Glutamate ⇌ C00624_N-Acetyl-L-glutamate + C00077_L-Ornithine  (cytoplasmic)
   Genes: CPAR2_301210

7. Carbamoyl phosphate + L-Ornithine => Orthophosphate + L-Citrulline, EC 2.1.3.3
   C00077_L-Ornithine + C00169_Carbamoyl phosphate → C00009_Orthophosphate + C00327_L-Citrulline  (cytoplasmic)
   Genes: CPAR2_601520

8. ATP + L-Citrulline + L-Aspartate <=> AMP + Diphosphate + N-(L-Arginino)succinate, EC 6.3.4.5
   C00049_L-Aspartate + C00002_ATP + C00327_L-Citrulline ⇌ C00020_AMP + C03406_N-(L-Arginino)succinate + C00013_Diphosphate  (cytoplasmic)
   Genes: CPAR2_804120

9. N-(L-Arginino)succinate <=> Fumarate + L-Arginine, EC 4.3.2.1
   C03406_N-(L-Arginino)succinate ⇌ C00062_L-Arginine + C00122_Fumarate  (cytoplasmic)
   Genes: CPAR2_703790

10. L-Arginine + H2O <=> L-Ornithine + Urea, EC 3.5.3.1
   C00062_L-Arginine + C00001 ⇌ C00086_Urea + C00077_L-Ornithine  (cytoplasmic)
   Genes: CPAR2_100820

11. ATP + Urea + HCO3- => ADP + Orthophosphate + Urea-1-carboxylate, EC 6.3.4.6
   C00002_ATP + C00086_Urea + C00288_HCO3- → C00008_ADP + C00009_Orthophosphate + C01010_Urea-1-carboxylate  (cytoplasmic)
   Genes: CPAR2_105520

12. ATP + N-Acetyl-L-glutamate <=> ADP + N-Acetyl-L-glutamate 5-phosphate, EC 2.7.2.8
   C00002_ATP + C00624_N-Acetyl-L-glutamate ⇌ C00008_ADP + C04133_N-Acetyl-L-glutamate 5-phosphate  (cytoplasmic)
   Genes: CPAR2_207610

13. Urea-1-carboxylate + H2O => 2 CO2 + 2 Ammonia, EC 3.5.1.54
   C01010_Urea-1-carboxylate + C00001 → 2 C00014_Ammonia + 2 C00011  (cytoplasmic)
   Genes: CPAR2_105520

14. ATP + L-Glutamate + Ammonia => ADP + Orthophosphate + L-Glutamine, EC 6.3.1.2
   C00014_Ammonia + C00002_ATP + C00025_L-Glutamate → C00008_ADP + C00064_L-Glutamine + C00009_Orthophosphate  (cytoplasmic)
   Genes: CPAR2_203350

15. L-Glutamine + H2O => L-Glutamate + Ammonia, EC 4.3.3.6, 6.3.5.13, 1.4.1.14, 1.4.1.13, 3.5.1.2, 6.3.4.2, 4.3.2.10, 1.4.7.1, 3.5.1.38, 6.3.5.2, 6.3.5.5, 6.3.5.4
   C00064_L-Glutamine + C00001 → C00014_Ammonia + C00025_L-Glutamate  (cytoplasmic)
   Genes: CPAR2_106650 or CPAR2_106660 or CPAR2_203160 or CPAR2_206810 or CPAR2_401060 or CPAR2_803010 or CPAR2_100620 or CPAR2_703170 or CPAR2_703170 or CPAR2_803560 or CPAR2_106650 or CPAR2_805880

16. Acetyl-CoA + L-Glutamate => CoA + N-Acetyl-L-glutamate, EC 2.3.1.1
   C00024_Acetyl-CoA + C00025_L-Glutamate → C00010_CoA + C00624_N-Acetyl-L-glutamate  (cytoplasmic)
   Genes: CPAR2_301210 or CPAR2_108010

17. L-Alanine + 2-Oxoglutarate <=> Pyruvate + L-Glutamate, EC 2.6.1.2
   C00026_2-Oxoglutarate + C00041_L-Alanine ⇌ C00022_Pyruvate + C00025_L-Glutamate  (cytoplasmic)
   Genes: CPAR2_404100

18. 2-Oxoglutarate + L-Aspartate <=> L-Glutamate + Oxaloacetate, EC 2.6.1.1
   C00049_L-Aspartate + C00026_2-Oxoglutarate ⇌ C00036_Oxaloacetate + C00025_L-Glutamate  (cytoplasmic)
   Genes: CPAR2_701830 or CPAR2_400400 or CPAR2_206490

Genes: CPAR2_104190, CPAR2_501380, CPAR2_206810, CPAR2_601520, CPAR2_703790, CPAR2_403030, CPAR2_804120, CPAR2_105520, CPAR2_703170, CPAR2_106650, CPAR2_803010, CPAR2_106660, CPAR2_203160, CPAR2_401060, CPAR2_301210, CPAR2_100620, CPAR2_803560, CPAR2_805880, CPAR2_100820, CPAR2_203350, CPAR2_207610, CPAR2_108010, CPAR2_404100, CPAR2_701830, CPAR2_400400, CPAR2_206490